Cardiolipin Biosynthesis CL(i-15:0/18:0/18:0/i-19:0) (SMP0320704)

Organism: Mus musculus
Category: Metabolite Pathway / Metabolic

Summary:
Cardiolipin (CL) is an important component of the inner mitochondrial membrane where it constitutes about 20% of the total lipid composition. It is essential for the optimal function of numerous enzymes that are involved in mitochondrial energy metabolism (Wikipedia). Cardiolipin biosynthesis occurs mainly in the mitochondria, but there also exists an alternative synthesis route for CDP-diacylglycerol that takes place in the endoplasmic reticulum. This second route may supplement this pathway. All membrane-localized enzymes are coloured dark green in the image. First, dihydroxyacetone phosphate (or glycerone phosphate) from glycolysis is used by the cytosolic enzyme glycerol-3-phosphate dehydrogenase [NAD(+)] to synthesize sn-glycerol 3-phosphate. Second, the mitochondrial outer membrane enzyme glycerol-3-phosphate acyltransferase esterifies an acyl-group to the sn-1 position of sn-glycerol 3-phosphate to form 1-acyl-sn-glycerol 3-phosphate (lysophosphatidic acid or LPA). Third, the enzyme 1-acyl-sn-glycerol-3-phosphate acyltransferase converts LPA into phosphatidic acid (PA or 1,2-diacyl-sn-glycerol 3-phosphate) by esterifying an acyl-group to the sn-2 position of the glycerol backbone. PA is then transferred to the inner mitochondrial membrane to continue cardiolipin synthesis. Fourth, magnesium-dependent phosphatidate cytidylyltransferase catalyzes the conversion of PA into CDP-diacylglycerol. Fifth, CDP-diacylglycerol--glycerol-3-phosphate 3-phosphatidyltransferase synthesizes phosphatidylglycerophosphate (PGP). Sixth, phosphatidylglycerophosphatase and protein-tyrosine phosphatase dephosphorylates PGP to form phosphatidylglycerol (PG). Last, cardiolipin synthase catalyzes the synthesis of cardiolipin by transferring a phosphatidyl group from a second CDP-diacylglycerol to PG. It requires a divalent metal cation cofactor.

Reactions among these elements:
1. Dihydroxyacetone phosphate + NADH => Glycerol 3-phosphate + NAD; catalyst: Glycerol-3-phosphate dehydrogenase [NAD(+)], cytoplasmic (Gpd1)
2. Isopentadecanoyl-CoA + Glycerol 3-phosphate => Coenzyme A + LysoPA(i-15:0/0:0); catalyst: Glycerol-3-phosphate acyltransferase

Proteins:
Glycerol-3-phosphate dehydrogenase [NAD(+)], cytoplasmic (Gpd1, P13707); Glycerol-3-phosphate dehydrogenase [NAD(+)], cytoplasmic (Gpd1, Q5DTS5); 1-Acyl-sn-glycerol-3-phosphate acyltransferase epsilon (Agpat5, Q9D1E8); 1-acyl-sn-glycerol-3-phosphate acyltransferase epsilon (Agpat5, Q8CGN6); Phosphatidate cytidylyltransferase 2 (Cds2, Q99L43); Phosphatidate cytidylyltransferase 2 (Cds2, Q6NSU1); CDP-diacylglycerol--glycerol-3-phosphate 3-phosphatidyltransferase, mitochondrial (Pgs1, Q8BHF7); CDP-diacylglycerol--glycerol-3-phosphate 3-phosphatidyltransferase, mitochondrial (Pgs1, Q8R4R7); Phosphatidylglycerophosphatase and protein-tyrosine phosphatase 1 (Ptpmt1, Q66GT5); Phosphatidylglycerophosphatase and protein-tyrosine phosphatase 1 (Ptpmt1, Q9D622); Glycerol-3-phosphate acyltransferase; Cardiolipin synthase

Genes in the diagram:
Gpam, Crls1

Metabolites:
Coenzyme A; Cytidine monophosphate; Cytidine triphosphate; Dihydroxyacetone phosphate; Glycerol 3-phosphate; Hydrogen Ion; Isopentadecanoyl-CoA; LysoPA(i-15:0/0:0); NAD; NADH; PA(i-15:0/18:0); PG(16:0/16:0); Phosphate; Pyrophosphate; Stearoyl-CoA; Water

References:
PMID 3027100, PMID 3755721, PMID 3015943, PMID 1721057, PMID 16682971, PMID 16141072